Transport, Mitochondrial in Komagataella phaffii GS115
Subsystem of modelPP_Hemoglobin (edkerk/pcSecYeastSpecies), a genome-scale metabolic model of Komagataella phaffii GS115. It holds 79 reactions.
The model file names no subsystems; reactions are grouped by the subsystem or pathway that their identifiers have in BiGG, VMH, KEGG or MetaCyc, so a group may be only a fragment of its pathway.

reaction | equation | compartment | EC | gene rule | PMID
3C4MOPtm: 3-Carboxy-4-methyl-2-oxopentanoate transport, diffusion, mitochondrial | 3-Carboxy-4-methyl-2-oxopentanoate [cytoplasm] <-> 3-Carboxy-4-methyl-2-oxopentanoate [mitochondrion] | several | - | - | -
4ABUTNtm: 4-aminobutanal mitochondrial transport via diffusion | 4-Aminobutanal [cytoplasm] <-> 4-Aminobutanal [mitochondrion] | several | - | - | -
4ABUTtm: 4-aminobutanoate mitochondrial transport via diffusion | 4-Aminobutanoate [cytoplasm] <-> 4-Aminobutanoate [mitochondrion] | several | - | - | -
4H2OGLTtm: 4-hydroxy-2-oxoglutarate mitochondrial transport via diffusion | 4-Hydroxy-2-oxoglutarate [cytoplasm] <-> 4-Hydroxy-2-oxoglutarate [mitochondrion] | several | - | - | -
4HPRO_LTtm: trans-4-hydroxy-L-proline mitochondrial transport via diffusion | trans-4-Hydroxy-L-proline [cytoplasm] <-> trans-4-Hydroxy-L-proline [mitochondrion] | several | - | - | -
ADEtm: adenine reversible transport, mitochondria | Adenine [cytoplasm] <-> Adenine [mitochondrion] | several | - | - | -
ARGt2m: arginine mitochondrial transport via proton symport | H+ [cytoplasm] + L-Arginine [cytoplasm] -> H+ [mitochondrion] + L-Arginine [mitochondrion] | several | - | - | -
ASNt2m: asparagine mitochondrial transport via proton transport | H+ [cytoplasm] + L-Asparagine [cytoplasm] -> H+ [mitochondrion] + L-Asparagine [mitochondrion] | several | - | - | -
E4HGLUtm: L-erythro-4-hydroxyglutamate mitochondrial transport via diffusion | L-erythro-4-Hydroxyglutamate [cytoplasm] <-> L-erythro-4-Hydroxyglutamate [mitochondrion] | several | - | - | -
E4Ptm: D-erythrose 4-phosphate mtiochondrial transport via diffusion | D-Erythrose 4-phosphate [cytoplasm] <-> D-Erythrose 4-phosphate [mitochondrion] | several | - | - | -
GSNtm: guanosine facilated transport in mitochondria | H+ [cytoplasm] + Guanosine [cytoplasm] -> H+ [mitochondrion] + Guanosine [mitochondrion] | several | - | - | -
GUAtm: guanine mitochondrial transport via diffusion | Guanine [cytoplasm] <-> Guanine [mitochondrion] | several | - | - | -
IND3ACtm: indole-3-acetate mitochondrial transport via diffusion | Indole-3-acetate [cytoplasm] <-> Indole-3-acetate [mitochondrion] | several | - | - | -
L_LACtm: L-lactate transport, mitochondrial | H+ [cytoplasm] + L-Lactate [cytoplasm] -> H+ [mitochondrion] + L-Lactate [mitochondrion] | several | - | - | -
LYSt2m: Lysine mitochondrial transport via proton symport | H+ [cytoplasm] + L-Lysine [cytoplasm] -> H+ [mitochondrion] + L-Lysine [mitochondrion] | several | - | - | -
HISt2m: histidine mitochondrial transport via proton symport | H+ [cytoplasm] + L-Histidine [cytoplasm] -> H+ [mitochondrion] + L-Histidine [mitochondrion] | several | - | - | -
NMNt2m: NMN mitochondrial transport via proton symport | H+ [cytoplasm] + Nicotinamide D-ribonucleotide [cytoplasm] -> H+ [mitochondrion] + Nicotinamide D-ribonucleotide [mitochondrion] | several | - | - | -
PAN4Ptm: panthetheine 4'-phosphate reversible mitochondrial transport | Pantetheine 4'-phosphate [cytoplasm] <-> Pantetheine 4'-phosphate [mitochondrion] | several | - | - | -
PAPtm: Adenosine 3',5'-bisphosphate mitochondrial transport | Adenosine 3',5'-bisphosphate [cytoplasm] <-> Adenosine 3',5'-bisphosphate [mitochondrion] | several | - | - | -
PHEt2m: Phenylalanine mitochondrial transport via proton symport | H+ [cytoplasm] + L-Phenylalanine [cytoplasm] -> H+ [mitochondrion] + L-Phenylalanine [mitochondrion] | several | - | - | -
PRPPtm: PRPP reversible transport, mitochondrial | 5-Phospho-alpha-D-ribose 1-diphosphate [cytoplasm] <-> 5-Phospho-alpha-D-ribose 1-diphosphate [mitochondrion] | several | - | - | -
QULNtm: Quinolinate reversible mitochondrial transport | Quinolinate [cytoplasm] <-> Quinolinate [mitochondrion] | several | - | - | -
RIBFLVtm: Riboflavin reversible mitochondrial transport | Riboflavin [cytoplasm] -> Riboflavin [mitochondrion] | several | - | - | -
TRPt2m: tryptophan mitochondrial transport via proton symport | H+ [cytoplasm] + L-Tryptophan [cytoplasm] -> H+ [mitochondrion] + L-Tryptophan [mitochondrion] | several | - | - | -
TYRt2m: tyrosine mitochondrial transport via proton symport | H+ [cytoplasm] + L-Tyrosine [cytoplasm] <-> H+ [peroxisome] + L-Tyrosine [peroxisome] | several | - | - | -
FRDPtm: Farnesyl diphosphate transport into mitochondria | Farnesyl diphosphate [cytoplasm] <-> Farnesyl diphosphate [mitochondrion] | several | - | - | -
2DDA7Ptm: 2-Dehydro-3-deoxy-D-arabino-heptonate7-phohsphate mitochondrial transport via diffusion | 2-Dehydro-3-deoxy-D-arabino-heptonate 7-phosphate [cytoplasm] <-> 2-Dehydro-3-deoxy-D-arabino-heptonate 7-phosphate [mitochondrion] | several | - | - | -
2OXOADPtim: 2-oxoadipate transport out of mitochondria via diffusion | 2-Oxoadipate [mitochondrion] -> 2-Oxoadipate [cytoplasm] | several | - | - | -
34HPPt2m: 3-(4-hydroxyphenyl)pyruvate mitochondrial transport via proton symport | H+ [cytoplasm] + 3-(4-Hydroxyphenyl)pyruvate [cytoplasm] -> H+ [mitochondrion] + 3-(4-Hydroxyphenyl)pyruvate [mitochondrion] | several | - | - | -
3OPHB_5tm: 3-Octaprenyl-4-hydroxybenzoate mitochondrial transport | 3-Hexaprenyl-4-hydroxybenzoate [cytoplasm] <-> 3-Hexaprenyl-4-hydroxybenzoate [mitochondrion] | several | - | - | -
4ABZtm: 4-Aminobenzoate mitochondrial transport via diffusion | 4-Aminobenzoate [cytoplasm] <-> 4-Aminobenzoate [mitochondrion] | several | - | - | -
ACRNtm: O-acetylcarnintine transport into mitochondria via diffusion | O-Acetylcarnitine [cytoplasm] -> O-Acetylcarnitine [mitochondrion] | several | - | - | -
ASPt2m: aspartate mitochondrial transport via proton symport | H+ [cytoplasm] + L-Aspartate [cytoplasm] -> H+ [mitochondrion] + L-Aspartate [mitochondrion] | several | - | - | -
CRNtim: L-carnitine transport out of mitochondria via diffusion | Carnitine [mitochondrion] -> Carnitine [cytoplasm] | several | - | - | -
DHNPTtm: dhnpt mitochondrial transport | Dihydroneopterin [cytoplasm] <-> Dihydroneopterin [mitochondrion] | several | 5.1.99. | - | -
DHPTtm: Dihydropteroate mitochondrial transport via diffusion | Dihydropteroate [cytoplasm] <-> Dihydropteroate [mitochondrion] | several | - | - | -
D_LACtm: D-lactate transport, mitochondrial | H+ [cytoplasm] + D-Lactate [cytoplasm] -> H+ [mitochondrion] + D-Lactate [mitochondrion] | several | - | - | -
D_LACt2m: D-lactate/pyruvate antiport, mitochondrial | Pyruvate [mitochondrion] + D-Lactate [cytoplasm] <-> Pyruvate [cytoplasm] + D-Lactate [mitochondrion] | several | - | - | -
PYRt2m: pyruvate mitochondrial transport via proton symport | H+ [cytoplasm] + Pyruvate [cytoplasm] -> H+ [mitochondrion] + Pyruvate [mitochondrion] | several | - | - | -
GCALDtm: glycoaldehyde mitochondrial transport | Glycolaldehyde [cytoplasm] <-> Glycolaldehyde [mitochondrion] | several | - | - | -
ID3ACALDtm: indole-3-acetaldehyde mitochondrial transport via diffusion | Indole-3-acetaldehyde [cytoplasm] <-> Indole-3-acetaldehyde [mitochondrion] | several | - | - | -
PANTtm: pantothenate mitochondrial transport | (R)-Pantoate [cytoplasm] <-> (R)-Pantoate [mitochondrion] | several | - | - | -
2MBALDtm: 2-Methylbutanal transport (mitochondrial) | 2-Methylbutanal [cytoplasm] <-> 2-Methylbutanal [mitochondrion] | several | - | - | -
2MBTOHtm: 2-methyl-1-butanol transport (mitochondrial) | 2-methyl-1-butanol [cytoplasm] <-> 2-methyl-1-butanol [mitochondrion] | several | - | - | -
2MPPALtm: 2-methylpropanal transport (mitochondrial) | 2-methylpropanal [cytoplasm] <-> 2-methylpropanal [mitochondrion] | several | - | - | -
3DH5HPBtm: 3-Hexaprenyl-4,5-dihydroxybenzoate transport, mitochondrial | 3-Hexaprenyl-4,5-dihydroxybenzoate [cytoplasm] <-> 3-Hexaprenyl-4,5-dihydroxybenzoate [mitochondrion] | several | - | - | -
3MBALDtm: 3-methylbutanal transport (mitochondrial) | 3-Methylbutanal [cytoplasm] <-> 3-Methylbutanal [mitochondrion] | several | - | - | -
IAMOHtm: isoamyl alcohol transport (mitochondrial) | Isoamyl alcohol [cytoplasm] <-> Isoamyl alcohol [mitochondrion] | several | - | - | -
IBUTOHtm: isobutyl alcohol transport (mitochondrial) | Isobutyl alcohol [cytoplasm] <-> Isobutyl alcohol [mitochondrion] | several | - | - | -
IND3ETHtm: Tryptophol transport (mitochondrial) | Indole-3-ethanol [cytoplasm] <-> Indole-3-ethanol [mitochondrion] | several | - | - | -
IPDPtm: Isopentenyl diphosphate transport, mitochondrial | Isopentenyl diphosphate [cytoplasm] <-> Isopentenyl diphosphate [mitochondrion] | several | - | - | -
PACALDtm: Phenylacetaldehyde transport (mitochondrial) | Phenylacetaldehyde [cytoplasm] <-> Phenylacetaldehyde [mitochondrion] | several | - | - | -
PENDPtm: all-trans-Pentaprenyl diphosphate transport, mitochondrial | All trans Pentaprenyl diphosphate [cytoplasm] <-> All trans Pentaprenyl diphosphate [mitochondrion] | several | - | - | -
10FTHFtm: 10-Formyltetrahydrofolate mitochondrial transport via diffusion | 10-Formyltetrahydrofolate [cytoplasm] <-> 10-Formyltetrahydrofolate [mitochondrion] | several | - | - | -
5MTHFtm: 5-Methyltetrahydrofolate mitochondrial transport via diffusion | 5-Methyltetrahydrofolate [cytoplasm] <-> 5-Methyltetrahydrofolate [mitochondrion] | several | - | - | -
PPAtm: Propionate transport, diffusion | Propionate [cytoplasm] <-> Propionate [mitochondrion] | several | - | - | -
THFtm: 5,6,7,8-Tetrahydrofolate transport, diffusion, mitochondrial | Tetrahydrofolate [cytoplasm] <-> Tetrahydrofolate [mitochondrion] | several | - | - | -
GTHOXtm: Glutathione disulfide Mitochondrial permease | Oxidized glutathione [cytoplasm] <-> Oxidized glutathione [mitochondrion] | several | - | - | -
ACACtm: acetoacetate mitochondrial membrane diffusion | Acetoacetate [cytoplasm] <-> Acetoacetate [mitochondrion] | several | - | - | -
2MOPtm: (S)-Methylmalonate semialdehyde transport to the mitochondria | (S)-Methylmalonate semialdehyde [cytoplasm] <-> (S)-Methylmalonate semialdehyde [mitochondrion] | several | - | - | -
DHFtm: dihydrofolate reversible mitochondrial transport | 7,8-Dihydrofolate [cytoplasm] <-> 7,8-Dihydrofolate [mitochondrion] | several | - | - | -
HEXDPtm: all-trans-Hexaprenyl diphosphate Mitochondrial permease | all-trans-Hexaprenyl diphosphate [cytoplasm] <-> all-trans-Hexaprenyl diphosphate [mitochondrion] | several | - | - | -
2DHPtm: 2-Dehydropantoate mitochondrial transport | 2-Dehydropantoate [cytoplasm] <-> 2-Dehydropantoate [mitochondrion] | several | - | - | -
3C3HMPtm: 2-Isopropylmalate transport, diffusion, mitochondrial | 3-Carboxy-3-hydroxy-4-methylpentanoate [cytoplasm] <-> 3-Carboxy-3-hydroxy-4-methylpentanoate [mitochondrion] | several | - | - | -
3MOBtm: 3-methyl-2-oxobutanoate transport, diffusion, mitochondrial | 3-Methyl-2-oxobutanoate [cytoplasm] <-> 3-Methyl-2-oxobutanoate [mitochondrion] | several | - | - | -
3MOPtm: 3-Methyl-2-oxopentanoate transport, diffusion, mitochondrial | (S)-3-Methyl-2-oxopentanoate [cytoplasm] <-> (S)-3-Methyl-2-oxopentanoate [mitochondrion] | several | - | - | -
4HBZtm: 4-Hydroxybenzoate mitochondrial transport | 4-Hydroxybenzoate [cytoplasm] <-> 4-Hydroxybenzoate [mitochondrion] | several | - | - | -
ACALDtm: acetaldehyde mitochondrial diffusion | Acetaldehyde [mitochondrion] <-> Acetaldehyde [cytoplasm] | several | - | - | -
ACtm: acetate transport, mitochondrial | Acetate [cytoplasm] <-> Acetate [mitochondrion] | several | - | - | -
AHCYStm: S-adenosyl-L-homocysteine reversible transport, mitochondrial | S-Adenosyl-L-homocysteine [cytoplasm] <-> S-Adenosyl-L-homocysteine [mitochondrion] | several | - | - | -
CO2tm: CO2 transport (diffusion), mitochondrial | CO2 [cytoplasm] <-> CO2 [mitochondrion] | several | - | - | -
DHAPtm: dihydroxyacetone phosphate transport, mitochondrial | Dihydroxyacetone phosphate [mitochondrion] <-> Dihydroxyacetone phosphate [cytoplasm] | several | - | - | -
ETOHtm: ethanol transport to mitochondria (diffusion) | Ethanol [cytoplasm] <-> Ethanol [mitochondrion] | several | - | - | -
H2Otm: H2O transport, mitochondrial | H2O [cytoplasm] <-> H2O [mitochondrion] | several | - | - | -
HMGCOAtm: Hydroxymethylglutaryl-CoA reversible mitochondrial transport | Hydroxymethylglutaryl-CoA [cytoplasm] <-> Hydroxymethylglutaryl-CoA [mitochondrion] | several | - | - | -
NH4tm: NH3 mitochondrial transport | Ammonium [cytoplasm] <-> Ammonium [mitochondrion] | several | - | - | -
O2tm: O2 transport (diffusion) | Oxygen [cytoplasm] <-> Oxygen [mitochondrion] | several | - | - | -
2OBUTtm: 2obut transporter (mitochondrial) | 2-Oxobutanoate [cytoplasm] <-> 2-Oxobutanoate [mitochondrion] | several | - | - | -
2PHETOHtm: 2-phenylethanol reversible transport, mitochondrial | 2-Phenylethanol [mitochondrion] <-> 2-Phenylethanol [cytoplasm] | several | - | - | -